One subsystem of OptFlux repository model yeast_7.6, a genome-scale metabolic model of Saccharomyces cerevisiae S288C: 10 reactions and 9 genes.
The model file names no subsystems; reactions are grouped by the subsystem or pathway that their identifiers have in BiGG, VMH, KEGG or MetaCyc, so a group may be only a fragment of its pathway.

1. 2-aceto-2-hydroxybutanoate synthase
   2-oxobutanoate + H+ + pyruvate => (S)-2-acetyl-2-hydroxybutanoate + CO2  (mitochondrion)
   Genes: (ILV6 [YCL009C] and ILV2 [YMR108W]) or ILV2 [YMR108W]
   Evidence: PMID 8972574
   KEGG R08648

2. 2-isopropylmalate synthase
   3-methyl-2-oxobutanoate + acetyl-CoA + H2O => 2-isopropylmalate + CoA + H+  (cytoplasm)
   Genes: LEU4 [YNL104C] or LEU9 [YOR108W]
   Evidence: PMID 6090272
   KEGG R01213

3. 2-isopropylmalate hydratase
   2-isopropylmaleic acid + H2O <=> 2-isopropylmalate  (cytoplasm)
   Genes: LEU1 [YGL009C]
   Evidence: PMID 3071717
   KEGG R03968

4. 2-oxo-4-methyl-3-carboxypentanoate decarboxylation
   (2S)-2-isopropyl-3-oxosuccinate + H+ => 4-methyl-2-oxopentanoate + CO2  (mitochondrion)
   Genes: BAT1 [YHR208W]
   KEGG R01652

5. 3-isopropylmalate dehydratase
   (2R,3S)-3-isopropylmalate <=> 2-isopropylmaleic acid + H2O  (cytoplasm)
   Genes: LEU1 [YGL009C]
   Evidence: PMID 3071717
   KEGG R04001

6. 3-isopropylmalate dehydrogenase
   (2R,3S)-3-isopropylmalate + NAD => (2S)-2-isopropyl-3-oxosuccinate + H+ + NADH  (cytoplasm)
   Genes: LEU2 [YCL018W]
   Evidence: PMID 6297759
   KEGG R04426

7. 2-oxo-4-methyl-3-carboxypentanoate decarboxylation
   (2S)-2-isopropyl-3-oxosuccinate + H+ => 4-methyl-2-oxopentanoate + CO2  (cytoplasm)
   Genes: BAT2 [YJR148W]
   KEGG R01652

8. dihydroxy-acid dehydratase (2,3-dihydroxy-3-methylbutanoate)
   (R)-2,3-dihydroxy-3-methylbutanoate => 3-methyl-2-oxobutanoate + H2O  (mitochondrion)
   Genes: ILV3 [YJR016C]
   Evidence: PMID 14576278
   KEGG R04441

9. 2-isopropylmalate synthase
   3-methyl-2-oxobutanoate + acetyl-CoA + H2O => 2-isopropylmalate + CoA + H+  (mitochondrion)
   Genes: LEU4 [YNL104C]
   Evidence: PMID 6090272
   KEGG R01213

10. dihydroxy-acid dehydratase (2,3-dihydroxy-3-methylpentanoate)
   (2R,3R)-2,3-dihydroxy-3-methylpentanoate => (S)-3-methyl-2-oxopentanoate + H2O  (mitochondrion)
   Genes: ILV3 [YJR016C]
   Evidence: PMID 14576278
   KEGG R05070

Subsystem: Valine, leucine and isoleucine biosynthesis